bin30.mdl (vicru93/Community-scale-metabolic-modelling-in-AD): Transport, Outer Membrane Porin
Organism: an organism or community that the file does not name
6 reactions and 4 genes.
The model file names no subsystems; reactions are grouped by the subsystem or pathway that their identifiers have in BiGG, VMH, KEGG or MetaCyc, so a group may be only a fragment of its pathway.

1. magnesium transport in/out via permease (no H+), EC 1.A.35.-.-
   Mg [cytosol] <-> Mg [extracellular space]
   Genes: bin30.fa_assembly.RAST.CDS.1450 and bin30.fa_assembly.RAST.CDS.1450_mRNA
   MetaNetX MNXR101507

2. Potassium uptake, EC 1.A.1.-.-
   K+ [cytosol] -> K+ [extracellular space]
   Genes: bin30.fa_assembly.RAST.CDS.2088
   MetaNetX MNXR100950

3. iron (II) transport via diffusion (extracellular to periplasm)
   Fe2+ [cytosol] <-> Fe2+ [extracellular space]
   Genes: bin30.fa_assembly.RAST.CDS.1050
   MetaNetX MNXR99505

4. cobalt (Co+2) transport via diffusion (extracellular to periplasm)
   Co2+ [cytosol] <-> Co2+ [extracellular space]
   Genes: bin30.fa_assembly.RAST.CDS.1450 and bin30.fa_assembly.RAST.CDS.1450_mRNA
   Rhea 32780; MetaNetX MNXR96821

5. nitrious oxide transport via diffusion (extracellular to periplasm)
   Nitrous oxide [cytosol] <-> Nitrous oxide [extracellular space]
   MetaNetX MNXR101797

6. thiosulfate transport via diffusion (extracellular to periplasm)
   H2S2O3 [cytosol] <-> H2S2O3 [extracellular space]
   MetaNetX MNXR104966